One subsystem of metacyc_16_0_correct_with_REVERSE (sthiele/pyasp), a genome-scale metabolic model of an organism or community that the file does not name: 4 reactions.
The model file names no subsystems; reactions are grouped by the subsystem or pathway that their identifiers have in BiGG, VMH, KEGG or MetaCyc, so a group may be only a fragment of its pathway.

- NAD+: C21H26N7O14P2 + (R)-3,3-dimethylmalate: C6H8O5 <-> NADH: C21H27N7O14P2 + CO2: CO2 + 2-oxoisovalerate: C5H7O3 in the CCO-CYTOSOL. (R)-3,3-Dimethylmalate:NAD+ oxidoreductase (decarboxylating), no gene assigned.
- NAD+: C21H26N7O14P2 + (R)-pantoate: C6H11O4 <-> H+: H + NADH: C21H27N7O14P2 + (R)-4-Dehydropantoate: C6H9O4 in the CCO-CYTOSOL. rxn01789, no gene assigned.
- pantetheine: C11H22N2O4S + ATP: C10H12N5O13P3 <-> H+: H + 4+-phosphopantetheine: C11H21N2O7PS + ADP: C10H12N5O10P2 in the CCO-CYTOSOL. ATP:pantothenate 4'-phosphotransferase, no gene assigned.
- H2O: H2O + (R)-pantothenate: C9H16NO5 <-> (R)-pantoate: C6H11O4 + beta-alanine: C3H7NO2 in the CCO-CYTOSOL. Pantothenate amidohydrolase, no gene assigned.

Subsystem: Pantothenate and CoA biosynthesis